Phenylalanine, tyrosine and tryptophan biosynthesis in Pectobacterium carotovorum subsp. carotovorum (strain PC1)
Subsystem of Path2Models BMID000000141221, a genome-scale metabolic model of Pectobacterium carotovorum subsp. carotovorum (strain PC1). It holds 32 reactions and 24 genes.
The model assigns no subsystems; reactions are grouped by the KEGG pathway of their KEGG reaction, so a group may be only a fragment of its pathway. Arrows are two-way because the pipeline did not curate directions.

- H2O + D-glyceraldehyde 3-phosphate + L-tryptophan zwitterion ⇌ L-serine + (1S,2R)-1-C-(indol-3-yl)glycerol 3-phosphate(2-) in the intracellular. L-serine hydro-lyase [adding 1-C-(indol-3-yl)glycerol 3-phosphate; L-tryptophan and glyceraldehyde-3-phosphate-forming] (EC 4.2.1.20), encoded by PC1_2002 or PC1_2003.
- indole + D-glyceraldehyde 3-phosphate ⇌ (1S,2R)-1-C-(indol-3-yl)glycerol 3-phosphate(2-) in the intracellular. (1S,2R)-1-C-(indol-3-yl)glycerol 3-phosphate D-glyceraldehyde-3-phosphate-lyase (EC 4.1.2.8, 4.2.1.20), encoded by PC1_2002.
- H(+) + 1-(2-carboxylatophenylamino)-1-deoxy-D-ribulose 5-phosphate(3-) ⇌ CO(2) + H2O + (1S,2R)-1-C-(indol-3-yl)glycerol 3-phosphate(2-) in the intracellular. 1-(2-Carboxyphenylamino)-1-deoxy-D-ribulose-5-phosphate carboxy-lyase(cyclizing) (EC 4.1.1.48), encoded by PC1_2004.
- H(+) + prephenate ⇌ CO(2) + H2O + keto-phenylpyruvate in the intracellular. prephenate hydro-lyase (decarboxylating; phenylpyruvate-forming) (EC 1.3.1.12, 4.2.1.51, 4.2.1.91), encoded by PC1_3146.
- H(+) + L-arogenate(1-) ⇌ CO(2) + H2O + L-phenylalanine in the intracellular. L-arogenate hydro-lyase (decarboxylating; L-phenylalanine-forming) (EC 4.2.1.51, 4.2.1.91), encoded by PC1_3146.
- prephenate + NAD(+) ⇌ NADH(2-) + CO(2) + 3-(4-hydroxyphenyl)pyruvate in the intracellular. Prephenate:NAD+ oxidoreductase(decarboxylating) (EC 1.3.1.12, 1.3.1.43, 1.3.1.52), encoded by PC1_3147.
- 2-oxoglutarate + L-tyrosine zwitterion ⇌ 3-(4-hydroxyphenyl)pyruvate + L-glutamate in the intracellular. L-tyrosine:2-oxoglutarate aminotransferase (EC 2.6.1.1, 2.6.1.5, 2.6.1.57, 2.6.1.9), encoded by PC1_1783 or PC1_1743 or PC1_2051 or PC1_3504.
- CO(2) + 3-(4-hydroxyphenyl)pyruvate + NADPH ⇌ NADP(+) + prephenate in the intracellular. Prephenate:NADP+ oxidoreductase(decarboxylating) (EC 1.3.1.13, 1.3.1.43), encoded by PC1_3147.
- H(+) + NADPH + 3-Dehydroshikimate ⇌ NADP(+) + shikimate in the intracellular. Shikimate:NADP+ 3-oxidoreductase (EC 1.1.1.25, 1.1.1.282), encoded by PC1_3784 or PC1_2746.
- H(+) + 3-phosphoshikimate + ADP ⇌ ATP + shikimate in the intracellular. ATP:shikimate 3-phosphotransferase (EC 2.7.1.71), encoded by PC1_0997 or PC1_3883.
- 3-Dehydroshikimate + pyrroloquinoline quinol(3-) ⇌ pyrroloquinoline quinone + shikimate in the intracellular. Shikimate:pyrroloquinoline-quinone 3-oxidoreductase (EC 1.1.5.8, 1.1.99.25), encoded by PC1_2746 or PC1_3784.
- (-)-quinate + pyrroloquinoline quinone ⇌ (-)-3-dehydroquinate + pyrroloquinoline quinol(3-) in the intracellular. Quinate:pyrroloquinoline-quinone 3-oxidoreductase (EC 1.1.5.8, 1.1.99.25), encoded by PC1_2746.
- H2O + 3-Dehydroshikimate ⇌ (-)-3-dehydroquinate in the intracellular. 3-Dehydroquinate hydro-lyase (EC 4.2.1.10), encoded by PC1_0245.
- (-)-3-dehydroquinate + phosphate ⇌ 7-phospho-2-dehydro-3-deoxy-D-arabino-heptonate in the intracellular. 2-Dehydro-3-deoxy-D-arabino-heptonate 7-phosphate phosphate-lyase (cyclyzing) (EC 4.2.3.4, 4.6.1.3), encoded by PC1_3882.
- H2O + D-erythrose 4-phosphate(2-) + phosphoenolpyruvate ⇌ 7-phospho-2-dehydro-3-deoxy-D-arabino-heptonate + phosphate in the intracellular. Phosphoenolpyruvate:D-erythrose-4-phosphate C-(1-carboxyvinyl)transferase (phosphate hydrolysing, 2-carboxy-2-oxoethyl-forming) (EC 2.5.1.54, 4.1.2.15), encoded by PC1_1257 or PC1_2458 or PC1_3148.
- H(+) + NADH(2-) + 3-Dehydroshikimate ⇌ shikimate + NAD(+) in the intracellular. shikimate:NAD+ 3-oxidoreductase (EC 1.1.1.-, 1.1.1.25, 1.1.1.282), encoded by PC1_2746 or PC1_3784.
- H2O + NAD(+) + L-phenylalanine ⇌ H(+) + NADH(2-) + NH4(+) + keto-phenylpyruvate in the intracellular. L-phenylalanine:NAD+ oxidoreductase (deaminating) (EC 1.4.1.20, 1.4.1.9), encoded by PC1_1743 or PC1_1783 or PC1_2051 or PC1_3504.
- H(+) + anthranilate + H2O + pyruvate ⇌ NH4(+) + chorismate(2-) in the intracellular. chorismate pyruvate-lyase (amino-accepting; anthranilate-forming) (EC 4.1.3.27), encoded by PC1_2006 or PC1_2007.
- chorismate(2-) + phosphate ⇌ 5-O-(1-carboxylatovinyl)-3-phosphonatoshikimate in the intracellular. 5-O-(1-Carboxyvinyl)-3-phosphoshikimate phosphate-lyase (chorismate-forming) (EC 4.2.3.5), encoded by PC1_2811.
- 3-phosphoshikimate + phosphoenolpyruvate ⇌ 5-O-(1-carboxylatovinyl)-3-phosphonatoshikimate + phosphate in the intracellular. Phosphoenolpyruvate:3-phosphoshikimate 5-O-(1-carboxyvinyl)-transferase (EC 2.5.1.19), encoded by PC1_1733.
- H(+) + anthranilate + pyruvate + L-glutamate ⇌ chorismate(2-) + L-glutamine zwitterion in the intracellular. Chorismate pyruvate-lyase (amino-accepting) (EC 4.1.3.27), encoded by PC1_2006 or PC1_2007.
- chorismate(2-) ⇌ prephenate in the intracellular. Chorismate pyruvatemutase (EC 5.4.99.5), encoded by PC1_1325 or PC1_3146 or PC1_3147.
- oxaloacetate + L-arogenate(1-) ⇌ L-aspartate(1-) + prephenate in the intracellular. L-arogenate:2-oxoglutarate aminotransferase (EC 2.6.1.57, 2.6.1.78), encoded by PC1_3504.
- 2-oxoglutarate + L-arogenate(1-) ⇌ prephenate + L-glutamate in the intracellular. L-arogenate:2-oxoglutarate aminotransferase (EC 2.6.1.79), encoded by PC1_3504.
- 2-oxoglutarate + L-phenylalanine ⇌ keto-phenylpyruvate + L-glutamate in the intracellular. L-Phenylalanine:2-oxoglutarate aminotransferase (EC 2.6.1.1, 2.6.1.24, 2.6.1.42, 2.6.1.5, 2.6.1.57, 2.6.1.58, 2.6.1.60, 2.6.1.7, 2.6.1.9), encoded by PC1_3504 or PC1_1743 or PC1_2051 or PC1_1783.
- H2O + dioxygen + L-phenylalanine ⇌ NH4(+) + keto-phenylpyruvate + hydrogen peroxide in the intracellular. L-Phenylalanine:oxygen oxidoreductase (deaminating) (EC 1.4.3.2), encoded by PC1_1743 or PC1_1783 or PC1_2051 or PC1_3504.
- H(+) + H2O + dioxygen + L-tyrosine zwitterion ⇌ H(+) + NH4(+) + 3-(4-hydroxyphenyl)pyruvate + hydrogen peroxide in the intracellular. L-Tyrosine:oxygen oxidoreductase (deaminating) (EC 1.4.3.2), encoded by PC1_1743 or PC1_1783 or PC1_2051 or PC1_3504.
- pyruvate + L-tyrosine zwitterion ⇌ 3-(4-hydroxyphenyl)pyruvate + L-alanine zwitterion in the intracellular. L-tyrosine:pyruvate aminotransferase (EC 2.6.1.58), encoded by PC1_1743 or PC1_1783 or PC1_2051 or PC1_3504.
- pyruvate + L-phenylalanine ⇌ keto-phenylpyruvate + L-alanine zwitterion in the intracellular. L-phenylalanine:pyruvate aminotransferase (EC 2.6.1.58), encoded by PC1_1743 or PC1_1783 or PC1_2051 or PC1_3504.
- H2O + L-tryptophan zwitterion ⇌ indole + L-serine in the intracellular. L-serine hydro-lyase (adding indole; L-tryptophan-forming) (EC 4.2.1.122, 4.2.1.20), encoded by PC1_2003 or PC1_2002.
- anthranilate + 5-phosphoribosyl diphosphate ⇌ diphosphate(3-) + N-(5-phosphonato-beta-D-ribosyl)anthranilate in the intracellular. N-(5-Phospho-D-ribosyl)anthranilate:pyrophosphate phosphoribosyl-transferase (EC 2.4.2.18), encoded by PC1_2005.
- N-(5-phosphonato-beta-D-ribosyl)anthranilate ⇌ 1-(2-carboxylatophenylamino)-1-deoxy-D-ribulose 5-phosphate(3-) in the intracellular. N-(5-Phospho-beta-D-ribosyl)anthranilate ketol-isomerase (EC 5.3.1.24), encoded by PC1_2004.